Pyruvate metabolism in Spiroplasma eriocheiris
Subsystem of KBase model GCF_001029265.1, a genome-scale metabolic model of Spiroplasma eriocheiris. It holds 6 reactions and 5 genes.
The model file names no subsystems; reactions are grouped by the subsystem or pathway that their identifiers have in BiGG, VMH, KEGG or MetaCyc, so a group may be only a fragment of its pathway.

1. (R)-Lactate:ferricytochrome-c 2-oxidoreductase, EC 1.1.2.4
   2 Cytochrome c3+ + D-Lactate <=> Pyruvate + 2 H+ + 2 Cytochrome c2+  (cytosol)
   Genes: SERIO_RS05715
   KEGG R00197

2. (R)-Lactate:NAD+ oxidoreductase, EC 1.1.1.28
   NAD + D-Lactate <=> NADH + Pyruvate + H+  (cytosol)
   Genes: SERIO_RS05715
   KEGG R00704

3. (S)-Lactate:ferricytochrome-c 2-oxidoreductase, EC 1.1.2.3
   2 Cytochrome c3+ + L-Lactate <=> Pyruvate + 2 H+ + 2 Cytochrome c2+  (cytosol)
   Genes: SERIO_RS04080
   KEGG R00196

4. Acetyl-CoA:formate C-acetyltransferase, EC 2.3.1.54
   Acetyl-CoA + Formate <=> CoA + Pyruvate  (cytosol)
   Genes: (SERIO_RS02325 and SERIO_RS04380) or SERIO_RS02330
   KEGG R00212

5. Pyruvate Oxidase (2)
   H2O + 1.5 O2 + Phosphate + Pyruvate + H+ => CO2 + 2 H2O2 + Acetylphosphate  (cytosol)

6. (S)-Malate:(acceptor) oxidoreductase, EC 1.1.5.4
   FAD + H+ + L-Malate => Oxaloacetate + FADH2  (cytosol)
   KEGG R01257